Multi-compartment Zinderia-Clastoptera model (na423/symbiosis_Warburg): Pyrimidine metabolism
Organism: an organism or community that the file does not name
29 reactions and 1 gene.

1. ZIN_NDPK3, EC 2.7.4.6
   ATP + CDP <-> ADP + CTP  (zinderia)
   Genes: ZICARI_122

2. ZIN_NDPK4, EC 2.7.4.6
   ATP + dTDP <-> ADP + dTTP  (zinderia)
   Genes: ZICARI_122

3. ZIN_NDPK6, EC 2.7.4.6
   ATP + dUDP <-> ADP + dUTP  (zinderia)
   Genes: ZICARI_122

4. ZIN_NDPK7, EC 2.7.4.6
   ADP + dCTP <-> ATP + dCDP  (zinderia)
   Genes: ZICARI_122

5. ZIN_NDPK2, EC 2.7.4.6
   ATP + UDP <-> ADP + UTP  (zinderia)
   Genes: ZICARI_122

6. CLA_TRDR, EC 1.8.1.9
   H+ + NADPH + Oxidized thioredoxin -> NADP+ + Reduced thioredoxin  (clastoptera)

7. CLA_RNDR3, EC 1.17.4.1
   dCDP + H2O + Oxidized thioredoxin <-> CDP + Reduced thioredoxin  (clastoptera)

8. CLA_NDPK3, EC 2.7.4.6
   ATP + CDP <-> ADP + CTP  (clastoptera)

9. CLA_RNDR4, EC 1.17.4.1
   dUDP + H2O + Oxidized thioredoxin <-> Reduced thioredoxin + UDP  (clastoptera)

10. CLA_ASPCT, EC 6.3.5.5
   L-Aspartate + Carbamoyl phosphate -> N-Carbamoyl-L-aspartate + H+ + Phosphate  (clastoptera)

11. CLA_DHORTS, EC 6.3.5.5
   N-Carbamoyl-L-aspartate + H+ <-> (S)-Dihydroorotate + H2O  (clastoptera)

12. CLA_DHORD2, EC 1.3.5.2
   (S)-Dihydroorotate + Ubiquinone-9 -> Orotate + Ubiquinol-9  (clastoptera)

13. CLA_ORPT, EC 2.4.2.10
   Orotate + 5-Phospho-alpha-D-ribose 1-diphosphate <-> Orotidine 5'-phosphate + Diphosphate  (clastoptera)

14. CLA_ORPDC, EC 2.4.2.10
   H+ + Orotidine 5'-phosphate -> CO2 + UMP  (clastoptera)

15. CLA_UMPK, EC 2.7.4.14
   ATP + UMP <-> ADP + UDP  (clastoptera)

16. CLA_CYTK1, EC 2.7.4.14
   ATP + CMP -> ADP + CDP  (clastoptera)

17. CLA_CYTK2, EC 2.7.4.14
   ATP + dCMP -> ADP + dCDP  (clastoptera)

18. CLA_NDPK7, EC 2.7.4.6
   ATP + dCDP -> ADP + dCTP  (clastoptera)

19. CLA_NDPK2, EC 2.7.4.6
   ATP + UDP -> ADP + UTP  (clastoptera)

20. CLA_CTPS1, EC 6.3.4.2
   ATP + Ammonium + UTP -> ADP + CTP + 2 H+ + Phosphate  (clastoptera)

21. CLA_CTPS2, EC 6.3.4.2
   ATP + L-Glutamine + H2O + UTP -> ADP + CTP + L-Glutamate + 2 H+ + Phosphate  (clastoptera)

22. CLA_DCMAH, EC 3.5.4.12
   dCMP + H2O + H+ -> dUMP + Ammonium  (clastoptera)

23. CLA_TMDS, EC 2.1.1.45
   dUMP + 5,10-Methylenetetrahydrofolate -> 7,8-Dihydrofolate + dTMP  (clastoptera)

24. CLA_DTMPK, EC 2.7.4.9
   ATP + dTMP <-> ADP + dTDP  (clastoptera)

25. CLA_NDPK4, EC 2.7.4.6
   ATP + dTDP -> ADP + dTTP  (clastoptera)

26. CLA_URIDK2r, EC 2.7.4.9
   ATP + dUMP <-> ADP + dUDP  (clastoptera)

27. CLA_NDPK6, EC 2.7.4.6
   ATP + dUDP <-> ADP + dUTP  (clastoptera)

28. CLA_DUTNH, EC 3.6.1.23, 3.6.1.9
   dUTP + H2O <-> dUMP + H+ + Diphosphate  (clastoptera)

29. CLA_NDP7, EC 3.6.1.6
   H2O + UDP -> H+ + Phosphate + UMP  (clastoptera)